One subsystem of KBase model GCF_000192745.1, a genome-scale metabolic model of Polymorphum gilvum SL003B-26A1: 10 reactions.
The model file names no subsystems; reactions are grouped by the subsystem or pathway that their identifiers have in BiGG, VMH, KEGG or MetaCyc, so a group may be only a fragment of its pathway.

reaction | equation | compartment | EC | gene rule | PMID
LPS heptose kinase I (LPS core synthesis) | ATP + heptosyl-heptosyl-kdo2-lipidA -> ADP + 4 H+ + phospho-heptosyl-heptosyl-kdo2-lipidA | cytosol | - | - | -
heptosyltransferase III (LPS core synthesis) | ADP-L-glycero-D-manno-heptose + phospho-heptosyl-heptosyl-kdo2-lipidA -> ADP + heptosyl-phospho-heptosyl-heptosyl-kdo2-lipidA | cytosol | - | - | -
LPS heptose kinase II (LPS core synthesis) | ATP + heptosyl-phospho-heptosyl-heptosyl-kdo2-lipidA -> ADP + H+ + phospho-heptosyl-phospho-heptosyl-heptosyl-kdo2-lipidA | cytosol | - | - | -
3-deoxy-D-manno-octulosonic acid transferase III (LPS core biosynthesis) | CMP-KDO + phospho-heptosyl-phospho-heptosyl-heptosyl-kdo2-lipidA -> CMP + H+ + kdo-phospho-heptosyl-phospho-heptosyl-heptosyl-kdo2-lipidA | cytosol | - | - | -
rhamnosyltransferase I (LPS core biosynthesis) | 4 H+ + dTDP-rhamnose + kdo-phospho-heptosyl-phospho-heptosyl-heptosyl-kdo2-lipidA -> dTDP + inner core oligosaccharide lipid A | cytosol | - | - | -
glucosyltransferase I (LPS core synthesis) | UDP-glucose + inner core oligosaccharide lipid A -> UDP + 4 H+ + glucosyl-inner core oligosaccharide lipid A | cytosol | - | - | -
galactosyltransferase I (LPS core synthesis) | UDP-glucose + glucosyl-inner core oligosaccharide lipid A -> UDP + galactosyl-glucosyl-inner core oligosaccharide lipid A | cytosol | - | - | -
glucosyltransferase II (LPS core synthesis) | UDP-glucose + galactosyl-glucosyl-inner core oligosaccharide lipid A -> UDP + glucosyl-galactosyl-glucosyl-inner core oligosaccharide lipid A | cytosol | - | - | -
glucosyltransferase III (LPS core synthesis) | UDP-glucose + glucosyl-galactosyl-glucosyl-inner core oligosaccharide lipid A -> UDP + glucosyl-glucosyl-galactosyl-glucosyl-inner core oligosaccharide lipid A | cytosol | - | - | -
heptosyltransferase IV (LPS core synthesis) | ADP-L-glycero-D-manno-heptose + glucosyl-glucosyl-galactosyl-glucosyl-inner core oligosaccharide lipid A -> ADP + core oligosaccharide lipid A | cytosol | - | - | -

Subsystem: Lipopolysaccharide Biosynthesis / Recycling